EMBL GEMs Eubacterium hallii DSM 3353: Folate biosynthesis
Organism: Eubacterium hallii DSM 3353
3 reactions and 2 genes.
The model file names no subsystems; reactions are grouped by the subsystem or pathway that their identifiers have in BiGG, VMH, KEGG or MetaCyc, so a group may be only a fragment of its pathway.

1. Dihydroneopterin aldolase
   Dihydroneopterin -> Glycolaldehyde + 2 Amino 4 hydroxy 6 hydroxymethyl 7 8 dihydropteridine  (cytosol)
   Genes: folK

2. Dihydropteroate synthase
   4-Aminobenzoate + 2 Amino 4 hydroxy 6 hydroxymethyl 7 8 dihydropteridine -> Dihydropteroate + H2O  (cytosol)
   Genes: folP

3. PABB, EC 2.6.1.85
   Chorismate + Ammonium -> 4-amino-4-deoxychorismate + H2O  (cytosol)

Genes: folK, folP